AGORA2 Escherichia coli 10 0869: Ascorbate and aldarate metabolism
Organism: Escherichia coli 10 0869
8 reactions and 13 genes.

1. 2-Dehydro-3-deoxy-L-arabinonate hydro-lyase (2DDPENTHL), EC 4.2.1.43
   2-Dehydro-3-deoxy-L-pentonate -> 2,5-Dioxopentanoate + H2O  (cytosol)
   Genes: WP_000048186.1 or BC20_RS12155 or BC20_RS12250 or WP_000169624.1

2. L-ascorbate 6-phosphate lactonase (ASCBPL), EC 3.1.1.-
   L-ascorbate-6-phosphate + H2O -> 3-keto-L-gulonate-6-phosphate + H+  (cytosol)
   Genes: BC20_RS01460

3. galactarate dehydratase (GALCTD), EC 4.2.1.42
   D-Galactarate -> 5-Dehydro-4-deoxy-D-glucarate + H2O  (cytosol)
   Genes: BC20_RS06860 or (BC20_RS03530 or WP_001226597.1)

4. 5-dehydro-4-deoxyglucarate aldolase (GLCRAL), EC 4.1.2.20
   5-Dehydro-4-deoxy-D-glucarate -> 2-Hydroxy-3-oxopropanoate + Pyruvate  (cytosol)
   Genes: BC20_RS06870

5. 2-dehydro-3-deoxyglucarate aldolase (EC 4.1.2.20) (2DH3DGLCA)
   2-Hydroxy-3-oxopropanoate + Pyruvate <-> 2-Dehydro-3-deoxy-D-glucarate  (cytosol)
   Genes: BC20_RS06870

6. glucarate dehydratase (GLCRD), EC 4.2.1.40
   D-glucarate(2-) -> 5-Dehydro-4-deoxy-D-glucarate + H2O  (cytosol)
   Genes: WP_000098255.1 or BC20_RS08520 or WP_000250627.1

7. D-glucarate hydro-lyase (GLCRHL), EC 4.2.1.40
   D-glucarate(2-) -> 2-Dehydro-3-deoxy-D-glucarate + H2O  (cytosol)
   Genes: BC20_RS08520 or WP_000250627.1 or WP_000098255.1

8. L-Gulono-1,4-lactone lactonohydrolase (LGCN14LACH)
   L-gulono-1,4-lactone + H2O <-> L-gulonate + H+  (cytosol)
   Genes: WP_000635546.1

Genes: WP_000048186.1, BC20_RS12155, BC20_RS12250, WP_000169624.1, BC20_RS06870, BC20_RS01460, BC20_RS06860, BC20_RS03530, WP_001226597.1, WP_000098255.1, BC20_RS08520, WP_000250627.1, WP_000635546.1